Reactions with no subsystem in an organism or community that the file does not name (part 6 of 7)
Subsystem of Sphingomonas (asaldivar93/cobra), a genome-scale metabolic model of an organism or community that the file does not name. It holds 1202 reactions and 2742 genes.

821. _RXN_9222_Spas
   All-trans-Heptaprenyl diphosphate + 4-Hydroxybenzoate => 3-[(2E,6E,10E,14E,18E,22E)-3,7,11,15,19,23,27-heptamethyloctacosa-2,6,10,14,18,22,26-heptaen-1-yl]-4-hydroxybenzoic acid + Diphosphate  (cytosol)

822. _25139_RXN_Spas
   (2E,6E,10E,14E,18E,22E,26E,30E)-3,7,11,15,19,23,27,31,35-nonamethylhexatriaconta-2,6,10,14,18,22,26,30,34-nonaen-1-yl trihydrogen diphosphate + 4-Hydroxybenzoate => 3-nonaprenyl-4-hydroxybenzoic acid + Diphosphate  (cytosol)
   Genes: G-10583 or AT4G23660 or G-14898

823. _RXN_9230_Spas
   All trans Decaprenyl diphosphate + 4-Hydroxybenzoate => 3-Decaprenyl-4-hydroxybenzoate + Diphosphate  (cytosol)
   Genes: HS10617 or G-55025 or HS04454

824. _4_HYDROXYBENZOATE_3_MONOOXYGENASE_RXN_Spas
   4-Hydroxybenzoate + O2 + Nicotinamide adenine dinucleotide phosphate - reduced + PROTON cy => 3,4-Dihydroxybenzoate + H2O + Nicotinamide adenine dinucleotide phosphate  (cytosol)
   Genes: G-8966 or G-8990 or G-11258 or G-58114 or G-58121

825. _PROTOCATECHUATE_34_DIOXYGENASE_RXN_Spas
   O2 + 3,4-Dihydroxybenzoate => 2 PROTON cy + Cis,cis-Butadiene-1,2,4-tricarboxylate  (cytosol)
   Genes: G-2286 or G-2285 or G-10854 or G-10853

826. _RXN_16204_Spas
   P-Cresol + 2 Azurinox + H2O <=> 4-Hydroxy-benzyl alcohol + 2 PROTON cy + 2 Azurinred  (cytosol)
   Genes: G-44167 or G-44168

827. _TOLUENE_4_MONOOXYGENASE_RXN_Spas
   Toluene + O2 + Nicotinamide adenine dinucleotide - reduced + PROTON cy => P-Cresol + H2O + Nicotinamide adenine dinucleotide  (cytosol)
   Genes: G-1761 or G-1762 or G-1764 or G-1767 or G-1766 or G-1765 or G-8708 or G-8707 or G-8706 or G-8703 or G-8704 or G-8705

828. _M_CRESOL_METHYLCATECHOL_RXN_Spas
   PROTON cy + P-Cresol + Nicotinamide adenine dinucleotide - reduced + O2 => 4-Methylcatechol + Nicotinamide adenine dinucleotide + H2O  (cytosol)
   Genes: G-8708 or G-8707 or G-8706 or G-8703 or G-8704 or G-8705

829. _RXN_11219_Spas
   4-Methylcatechol + O2 => 2-hydroxy-5-methyl-6-oxohexa-2,4-dienoate + PROTON cy  (cytosol)
   Genes: G-8728

830. _RXN_20763_Spas
   2-hydroxy-5-methyl-6-oxohexa-2,4-dienoate + H2O => (2Z)-2-hydroxyhexa-2,5-dienoate + Formate + PROTON cy  (cytosol)
   Genes: G-80435

831. _RXN_20764_Spas
   (2Z)-2-hydroxyhexa-2,5-dienoate + H2O => (4S)-4-hydroxy-2-ketohexanoate  (cytosol)

832. _RXN_12735_Spas
   (4S)-4-hydroxy-2-ketohexanoate <=> Pyruvate + Propanal  (cytosol)
   Genes: G-14734 or G-14748 or G185E-7811

833. _RXN_12736_Spas
   Propanal + Coenzyme A + Nicotinamide adenine dinucleotide => Propanoyl-CoA + Nicotinamide adenine dinucleotide - reduced + PROTON cy  (cytosol)
   Genes: G-14733 or G-14749 or G185E-7812 or STM2051

834. _AMINO_CARBOXYMUCONATE_SEMIALDEHYDE_RXN_Spas
   (E,E)-2-amino-3-(3-oxoprop-1-enyl)but-2-enedioate + PROTON cy => (2Z,4E)-2-amino-6-oxohexa-2,4-dienoate + CO2  (cytosol)
   Genes: G-10162 or HS14455 or G-12005

835. _12132_RXN_Spas
   (2Z,4E)-2-amino-6-oxohexa-2,4-dienoate + Nicotinamide adenine dinucleotide + H2O => 2-Aminomuconate + Nicotinamide adenine dinucleotide - reduced + 2 PROTON cy  (cytosol)
   Genes: G-10140 or G-10163 or G-11250 or G-10158 or HS04229

836. _35995_RXN_Spas
   H2O + 2-Aminomuconate => (3E)-2-oxohex-3-enedioic acid + Ammonia  (cytosol)
   Genes: G-10164 or G-11251

837. _URIDINEKIN_RXN_Spas
   Uridine + ATP <=> PROTON cy + UMP + ADP  (cytosol)
   Genes: AT5G40870 or HS05429 or HS07003 or YNR012W or EG11701

838. _CYTIDEAM2_RXN_Spas
   PROTON cy + H2O + Cytidine => Uridine + Ammonia  (cytosol)
   Genes: AT2G19570 or HS08334 or YLR245C or BSU25300 or EG10137

839. _URIDINE_NUCLEOSIDASE_RXN_Spas
   Uridine + H2O => D-Ribose + Uracil  (cytosol)
   Genes: AT2G36310 or YDR400W or EG11082 or EG12030 or G6358

840. _RIBOKIN_RXN_Spas
   ATP + D-Ribose <=> D-Ribose 5-phosphate + ADP + PROTON cy  (cytosol)
   Genes: AT1G17160 or EG10818

841. _PHOSPHORIBOKINASE_RXN_Spas
   D-Ribose 5-phosphate + ATP <=> ADP + 1,5-di-O-phosphonato-alpha-D-ribofuranose + PROTON cy  (cytosol)

842. _RXN_15217_Spas
   PROTON cy + 2-GDP-(2S,3S,6R)-3-hydroxy-5-amino-6-methyl-3,6-dihydro-2H-pyran <=> 2-GDP-(2S,3S,6R)-3-hydroxy-5-imino-6-methyloxane  (cytosol)

843. _RXN_15218_Spas
   2-GDP-(2S,3S,6R)-3-hydroxy-5-imino-6-methyloxane + H2O <=> ACAXSHCRYZSKNE-FFJBUIDMSA-L + Ammonia  (cytosol)

844. _RXN_8955_Spas
   ACAXSHCRYZSKNE-FFJBUIDMSA-L + Nicotinamide adenine dinucleotide - reduced + PROTON cy <=> GDP-beta-L-colitose + Nicotinamide adenine dinucleotide  (cytosol)
   Genes: G-10353

845. _FCLREDUCT_RXN_Spas
   GDP-4-dehydro-beta-L-fucose + Nicotinamide adenine dinucleotide phosphate - reduced + PROTON cy <=> GDP-beta-L-fucose + Nicotinamide adenine dinucleotide phosphate  (cytosol)
   Genes: AT1G73250 or EG11788

846. _RXN_13585_Spas
   (2S,3S,4R,5R,6R)-5-acetamido-6-({[({[(2R,3S,4R,5R)-5-(2,4-dioxo-3,4-dihydropyrimidin-1(2H)-yl)-3,4-dihydroxytetrahydrofuran-2-yl]methoxy}phosphinato)oxy]phosphinato}oxy)-3,4-dihydroxytetrahydro-2H-pyran-2-carboxylate + Nicotinamide adenine dinucleotide <=> FQYJGWJSECSVLP-AZKAKUJRSA-K + Nicotinamide adenine dinucleotide - reduced + PROTON cy  (cytosol)
   Genes: G-15293

847. _RXN_13589_Spas
   (2S,3S,4R,5R,6R)-5-(acetylamino)-4-ammonio-6-({[({[(2R,3S,4R,5R)-5-(2,4-dioxo-3,4-dihydropyrimidin-1(2H)-yl)-3,4-dihydroxytetrahydrofuran-2-yl]methoxy}phosphinato)oxy]phosphinato}oxy)-3-hydroxytetrahydro-2H-pyran-2-carboxylate + Acetyl-CoA <=> GZLIMKLKXDFTJR-LTMKHLKMSA-N + Coenzyme A + PROTON cy  (cytosol)
   Genes: G-15295

848. _51323_RXN_Spas
   GZLIMKLKXDFTJR-LTMKHLKMSA-N <=> GZLIMKLKXDFTJR-ZVWGYSLJSA-N  (cytosol)
   Genes: G-15296

849. _111136_RXN_Spas
   2 Nicotinamide adenine dinucleotide + UDP-N-acetyl-D-glucosamine + H2O <=> 2 Nicotinamide adenine dinucleotide - reduced + 3 PROTON cy + (2S,3S,4R,5R,6R)-5-acetamido-6-({[({[(2R,3S,4R,5R)-5-(2,4-dioxo-3,4-dihydropyrimidin-1(2H)-yl)-3,4-dihydroxytetrahydrofuran-2-yl]methoxy}phosphinato)oxy]phosphinato}oxy)-3,4-dihydroxytetrahydro-2H-pyran-2-carboxylate  (cytosol)
   Genes: G-15292 or G-17654

850. _RXN_14769_Spas
   UDP-2-acetamido-2,6-dideoxy-alpha-D-xylo-hex-4-ulose + Nicotinamide adenine dinucleotide - reduced + PROTON cy <=> CPD-15648 + Nicotinamide adenine dinucleotide  (cytosol)
   Genes: G-17661

851. _RXN_14767_Spas
   UDP-2-acetamido-2,6-dideoxy-alpha-D-xylo-hex-4-ulose + Nicotinamide adenine dinucleotide - reduced + PROTON cy <=> CPD-15647 + Nicotinamide adenine dinucleotide  (cytosol)
   Genes: G-17660 or G-27203

852. _RXN_14763_Spas
   UDP-2-acetamido-2,6-dideoxy-beta-L-lyxo-hex-4-ulose + Nicotinamide adenine dinucleotide - reduced + PROTON cy <=> CPD-15645 + Nicotinamide adenine dinucleotide  (cytosol)
   Genes: G-17663

853. _RXN_14764_Spas
   CPD-15645 <=> CPD-15646  (cytosol)
   Genes: G-17662

854. _RXN_14760_Spas
   UDP-2-acetamido-2,6-dideoxy-beta-L-lyxo-hex-4-ulose + Nicotinamide adenine dinucleotide - reduced + PROTON cy <=> INJACODUUNZJCO-GOGQOHCTSA-L + Nicotinamide adenine dinucleotide  (cytosol)
   Genes: G-17656

855. _RXN_14761_Spas
   INJACODUUNZJCO-GOGQOHCTSA-L <=> INJACODUUNZJCO-NAGKVERXSA-L  (cytosol)
   Genes: G-17657

856. _HCAMULTI_RXN_Spas
   Phenylpropanoate + Nicotinamide adenine dinucleotide - reduced + O2 + PROTON cy => Cis-3-(3-carboxyethyl)-3,5-cyclohexadiene-1,2-diol + Nicotinamide adenine dinucleotide  (cytosol)
   Genes: M009 or M015 or G7336 or G7334

857. _PHENPRODIOLDEHYDROG_RXN_Spas
   Cis-3-(3-carboxyethyl)-3,5-cyclohexadiene-1,2-diol + Nicotinamide adenine dinucleotide => PROTON cy + 3-(2,3-Dihydroxyphenyl)propanoate + Nicotinamide adenine dinucleotide - reduced  (cytosol)
   Genes: G7335

858. _1131116_RXN_Spas
   3-(2,3-Dihydroxyphenyl)propanoate + O2 => PROTON cy + (2Z,4E)-2-hydroxy-6-oxonona-2,4-dienedioate  (cytosol)
   Genes: M011

859. _MHPCHYDROL_RXN_Spas
   (2Z,4E)-2-hydroxy-6-oxonona-2,4-dienedioate + H2O => (2Z)-2-hydroxypenta-2,4-dienoic acid + Succinate + PROTON cy  (cytosol)
   Genes: M012

860. _MHPHYDROXY_RXN_Spas
   PROTON cy + 3-(3-hydroxy-phenyl)propionate + Nicotinamide adenine dinucleotide - reduced + O2 => 3-(2,3-Dihydroxyphenyl)propanoate + H2O + Nicotinamide adenine dinucleotide  (cytosol)
   Genes: M010

861. _GLUC1PURIDYLTRANS_RXN_Spas
   1-O-phosphono-alpha-D-glucopyranose + UTP + PROTON cy <=> UDPglucose + Diphosphate  (cytosol)
   Genes: G-146 or AT3G03250 or BSU35670 or G-8664 or HS10006 or MGI:2183447 or AT5G52560 or YKL035W or G-12068 or AT2G35020 or G-43855 or G-44003 or G-44701 or EG11319

862. _UDPGLUCEPIM_RXN_Spas
   HSCJRCZFDFQWRP-ABVWGUQPSA-L <=> UDPglucose  (cytosol)
   Genes: G-4662 or AT1G12780 or BSU38860 or HS04117 or G-43852 or G-43853 or G185E-7913 or EG10362

863. _GALACTURIDYLYLTRANS_RXN_Spas
   UDPglucose + Alpha-D-Galactose 1-phosphate <=> HSCJRCZFDFQWRP-ABVWGUQPSA-L + 1-O-phosphono-alpha-D-glucopyranose  (cytosol)
   Genes: G-12067 or HS06274 or EG10366

864. _PHOSPHOGLUCMUT_RXN_Spas
   1-O-phosphono-alpha-D-glucopyranose <=> D-Glucose 6-phosphate  (cytosol)
   Genes: EG12144 or G185E-7330 or G-43921 or G-12038 or YKL127W or YMR105C or AT5G51820 or HS09924 or HS01335 or G-4642 or G-4541 or G-1241 or G-80688

865. _GLU6PDEHYDROG_RXN_Spas
   D-Glucose 6-phosphate + Nicotinamide adenine dinucleotide phosphate => 6-phospho-D-glucono-1,5-lactone + Nicotinamide adenine dinucleotide phosphate - reduced + PROTON cy  (cytosol)
   Genes: G-9944 or YNL241C or HS08467 or G-3206 or EG11221

866. _6PGLUCONOLACT_RXN_Spas
   6-phospho-D-glucono-1,5-lactone + H2O => PROTON cy + 6-Phospho-D-gluconate  (cytosol)
   Genes: AT5G24400 or HS05370 or HS00614 or G6397

867. _LYSDECARBOX_RXN_Spas
   L-Lysine + PROTON cy => 1,5-Diaminopentane + CO2  (cytosol)
   Genes: G-9554 or SCO2782 or G-11637 or G-11647 or G6094 or EG10131

868. _RXN_2841_Spas
   Mma + 2 Oxidized-Amicyanins + H2O <=> Ammonia + Formaldehyde + 2 PROTON cy + 2 Reduced amicyanin  (cytosol)
   Genes: G-2962 or G-2961 or G-2966 or G-2965 or G-2968 or G-2967 or G-2970 or G-2969

869. _RXN_2881_Spas
   Formaldehyde + 5,6,7,8-Tetrahydrofolate => 5,10-Methylenetetrahydrofolate + H2O  (cytosol)

870. _RXN_2961_Spas
   Formaldehyde + Reduced glutathione <=> Hydroxymethylglutathione  (cytosol)
   Genes: G-3142

871. _RXN_2962_Spas
   Hydroxymethylglutathione + Nicotinamide adenine dinucleotide => S-Formylglutathione + Nicotinamide adenine dinucleotide - reduced + PROTON cy  (cytosol)
   Genes: G-3141 or G-3121 or YDL168W or HS10601 or EG50010

872. _S_FORMYLGLUTATHIONE_HYDROLASE_RXN_Spas
   S-Formylglutathione + H2O => PROTON cy + Formate + Reduced glutathione  (cytosol)
   Genes: G-3143 or EG12026 or G6208

873. _GLYOXI_RXN_Spas
   Methylglyoxal + Reduced glutathione => (R)-S-Lactoylglutathione  (cytosol)
   Genes: YML004C or G-9881 or G6891

874. _GLYOXII_RXN_Spas
   (R)-S-Lactoylglutathione + H2O => PROTON cy + Reduced glutathione + D-Lactate  (cytosol)
   Genes: YDR272W or EG12026 or G6475 or G6099

875. _GLUTATHIONE_SYN_RXN_Spas
   Glycine + Gamma-L-Glutamyl-L-cysteine + ATP <=> Reduced glutathione + ADP + Phosphate + PROTON cy  (cytosol)
   Genes: HS02174 or G-7662 or AT5G27380 or G-63035 or EG10419

876. _ADENYLYLSULFKIN_RXN_Spas
   Adenosine 5'-phosphosulfate + ATP <=> PROTON cy + 3'-Phosphoadenylyl sulfate + ADP  (cytosol)
   Genes: YKL001C or AT2G14750 or AT4G39940 or HS07544 or HS06566 or EG10185

877. _SULFATE_ADENYLYLTRANS_RXN_Spas
   PROTON cy + Sulfate + ATP => Adenosine 5'-phosphosulfate + Diphosphate  (cytosol)
   Genes: YJR010W or AT3G22890 or AT4G14680 or AT5G43780 or AT1G19920 or G-9568 or G-9596 or G-12367 or G-12420 or G-12421 or HS07544 or HS06566 or G-18001 or G-18002 or EG10194 or EG10186

878. _ASNSYNA_RXN_Spas
   ATP + 1-deoxy-1-(N6-lysino)-D-fructose + Ammonia <=> Diphosphate + AMP + L-Asparagine + PROTON cy  (cytosol)
   Genes: EG10092 or EG10091

879. _ASPARAGINE__TRNA_LIGASE_RXN_Spas
   TRNA(Asn) + L-Asparagine + ATP <=> L-Asparaginyl-tRNA(Asn) + Diphosphate + AMP  (cytosol)
   Genes: G-10743 or EG10094

880. _RXN_7800_Spas
   PROTON cy + 3-Carboxy-4-methyl-2-oxopentanoate => 4-Methyl-2-oxopentanoate + CO2  (cytosol)
   Genes: YCL018W or AT5G14200 or G-9234 or G-10405 or G-16018 or G6986 or EG11577

881. _2_ISOPROPYLMALATESYN_RXN_Spas
   3-Methyl-2-oxobutanoate + Acetyl-CoA + H2O <=> PROTON cy + 3-Carboxy-3-hydroxy-4-methylpentanoate + Coenzyme A  (cytosol)
   Genes: EG11226

882. _3_ISOPROPYLMALISOM_RXN_Spas
   3-Carboxy-3-hydroxy-4-methylpentanoate <=> 2-Isopropylmaleate + H2O  (cytosol)
   Genes: G-9233 or G-9232 or G-10404 or G-10403 or G-14983

883. _RXN_8991_Spas
   2-Isopropylmaleate + H2O <=> 3-Carboxy-2-hydroxy-4-methylpentanoate  (cytosol)
   Genes: G-9233 or G-9232 or G-10404 or G-10403

884. _3_ISOPROPYLMALDEHYDROG_RXN_Spas
   3-Carboxy-2-hydroxy-4-methylpentanoate + Nicotinamide adenine dinucleotide <=> 3-Carboxy-4-methyl-2-oxopentanoate + Nicotinamide adenine dinucleotide - reduced + PROTON cy  (cytosol)
   Genes: YCL018W or AT5G14200 or G-9234 or G-10405 or G-16018 or G6986 or EG11577

885. _UGD_RXN_Spas
   UDPglucose + 2 Nicotinamide adenine dinucleotide + H2O <=> 2 Nicotinamide adenine dinucleotide - reduced + 3 PROTON cy + UDP-D-glucuronate  (cytosol)
   Genes: G-8608 or MGI:1306785 or G-17652 or G-44002 or BSU35580 or G7091

886. _RXN_8632_Spas
   Acetol + Nicotinamide adenine dinucleotide - reduced + PROTON cy <=> (S)-Propane-1,2-diol + Nicotinamide adenine dinucleotide  (cytosol)
   Genes: HS01502 or EG11904

887. _PROPANEDIOL_DEHYDRATASE_RXN_Spas
   (S)-Propane-1,2-diol => Propanal + H2O  (cytosol)
   Genes: G-80415 or STM2040 or STM2041 or STM2042

888. _RXN0_4281_Spas
   PROTON cy + Methylglyoxal + Nicotinamide adenine dinucleotide phosphate - reduced <=> Acetol + Nicotinamide adenine dinucleotide phosphate  (cytosol)
   Genes: HS01502 or AT1G54870 or AT3G04000 or AT2G24190 or AT2G37770 or AT2G37760 or EG11648 or G7564 or G7558 or G7565 or G6967

889. _TOLUENE_2_MONOOXYGENASE_RXN_Spas
   PROTON cy + Toluene + O2 + Nicotinamide adenine dinucleotide - reduced => 1-hydroxy-2-methylbenzene + H2O + Nicotinamide adenine dinucleotide  (cytosol)
   Genes: G-8607 or G-8606 or G-8601 or G-8602 or G-8603

890. _O_CRESOL_METHYLCATECHOL_RXN_Spas
   PROTON cy + 1-hydroxy-2-methylbenzene + Nicotinamide adenine dinucleotide - reduced + O2 => 3-Methylcatechol + Nicotinamide adenine dinucleotide + H2O  (cytosol)
   Genes: G-8607 or G-8606 or G-8601 or G-8602 or G-8603

891. _CATECHOL_2_3_DIOXYGENASE_RXN_Spas
   3-Methylcatechol + O2 => 2-hydroxy-6-oxo-2,4-heptadienoic acid + PROTON cy  (cytosol)
   Genes: G-8622 or G-8728 or G-8829

892. _2_OH_6_OXOHEPTA_2_4_DIENOATE_HYDR_RXN_Spas
   2-hydroxy-6-oxo-2,4-heptadienoic acid + H2O => (2Z)-2-hydroxypenta-2,4-dienoic acid + PROTON cy + Acetate  (cytosol)
   Genes: G-8870

893. _XYLULOKIN_RXN_Spas
   D-Xylulose + ATP <=> PROTON cy + D-Xylulose 5-phosphate + ADP  (cytosol)
   Genes: G-9444 or G-9446 or G-9448 or G-10036 or G-10081 or EG11075

894. _ADDALT_RXN_Spas
   PROTON cy + H2O + Deoxyadenosine => Ammonia + Deoxyinosine  (cytosol)
   Genes: HS02191 or EG10030

895. _PYRAMKIN_RXN_Spas
   ATP + Pyridoxamine <=> PROTON cy + ADP + Pyridoxamine 5'-phosphate  (cytosol)
   Genes: G3O-10 or HS08466 or G7259

896. _PHOSPHASERDECARB_RXN_Spas
   Phosphatidylserine + PROTON cy <=> L-1-PHOSPHATIDYL-ETHANOLAMINE + CO2  (cytosol)
   Genes: HS01985 or AT5G57190 or AT4G25970 or AT4G16700 or EG10775

897. _PHOSPHASERSYN_RXN_Spas
   CDP-diacylglycerol(2-) + L-Serine <=> CMP + Phosphatidylserine + PROTON cy  (cytosol)
   Genes: G-9858 or G-11081 or EG10781

898. _R231_RXN_Spas
   PROTON cy + 3spyr => 2-sulfoacetaldehyde + CO2  (cytosol)
   Genes: G-1626 or G-1625 or G-12226 or G-12227 or G-12233

899. _41181_RXN_Spas
   L-Threonine O-3-phosphate + PROTON cy => D-1-Aminopropan-2-ol O-phosphate + CO2  (cytosol)
   Genes: G-9854 or G-500 or G-80556

900. _RXN_8626_Spas
   L-Threonine + ATP <=> L-Threonine O-3-phosphate + ADP + PROTON cy  (cytosol)
   Genes: G-80557 or G-80556 or G-10070

901. _SULFITE_REDUCT_RXN_Spas
   3 Nicotinamide adenine dinucleotide phosphate - reduced + 5 PROTON cy + Sulfite <=> Hydrogen sulfide + 3 Nicotinamide adenine dinucleotide phosphate + 3 H2O  (cytosol)
   Genes: YJR137C or YFR030W or EG10190 or EG10191

902. _ACSERLY_RXN_Spas
   O-Acetyl-L-serine + Hydrogen sulfide => L-Cysteine + Acetate + PROTON cy  (cytosol)
   Genes: AT4G14880 or AT2G43750 or AT3G59760 or G-16008 or G-58359 or EG10193 or EG10192

903. _CYSTEINE__TRNA_LIGASE_RXN_Spas
   TRNA(Cys) + L-Cysteine + ATP <=> L-Cysteinyl-tRNA(Cys) + Diphosphate + AMP  (cytosol)
   Genes: EG10196

904. _GLUTCYSLIG_RXN_Spas
   L-Glutamate + L-Cysteine + ATP <=> Gamma-L-Glutamyl-L-cysteine + ADP + Phosphate + PROTON cy  (cytosol)
   Genes: G-7664 or G-7663 or HS00434 or HS00071 or AT4G23100 or G-14594 or G-15982 or G-63034 or EG10418

905. _NAD_KIN_RXN_Spas
   Nicotinamide adenine dinucleotide + ATP <=> PROTON cy + Nicotinamide adenine dinucleotide phosphate + ADP  (cytosol)
   Genes: AT3G21070 or AT1G21640 or G3O-31684 or G3O-30162 or G3O-34081 or HS00233 or EG12192

906. _2771_RXN_Spas
   PROTON cy + NMN + ATP <=> Nicotinamide adenine dinucleotide + Diphosphate  (cytosol)
   Genes: G-6301 or G-6302 or G-9458 or YLR328W or YGR010W or HS10701 or HS08173 or HS08953 or EG11335

907. _RXN_15741_Spas
   (1S)-1,4-anhydro-1-(4-hydroxyphenyl)-5-O-phosphonato-D-ribitol + 1-deoxy-1-(N6-lysino)-D-fructose + ATP <=> 4-(beta-D-ribofuranosyl)-N-succinylaminobenzene 5'-phosphate + ADP + Phosphate + 2 PROTON cy  (cytosol)
   Genes: G-34505

908. _RXN_15742_Spas
   4-(beta-D-ribofuranosyl)-N-succinylaminobenzene 5'-phosphate <=> (1S)-1-(4-aminophenyl)-1,4-anhydro-5-O-phosphonato-D-ribitol + Fumarate  (cytosol)
   Genes: G-34506

909. _RXN_15734_Spas
   (1S)-1-(4-aminophenyl)-1,4-anhydro-5-O-phosphonato-D-ribitol + CPD-16954 => CPD-16955 + Diphosphate  (cytosol)
   Genes: G-11141

910. _RXN_10010_Spas
   CPD-16955 + A(H2) <=> CPD-10767 + A  (cytosol)

911. _RXN_15555_Spas
   7,8-dihydromethanopterin + A(H2) <=> 5,6,7,8-tetrahydromethanopterin + A  (cytosol)
   Genes: G-27163

912. _RXN_2882_Spas
   Formaldehyde + 5,6,7,8-tetrahydromethanopterin => 1-{4-[(6S,6aR,7R)-3-amino-6,7-dimethyl-1-oxo-1,2,5,6,6a,7-hexahydroimidazo[1,5-f]pteridin-8(9H)-yl]phenyl}-1-deoxy-5-O-(5-O-{[(1S)-1,3-dicarboxypropoxy](hydroxy)phosphoryl}-alpha-D-ribofuranosyl)-D-ribitol + H2O  (cytosol)
   Genes: G-3041

913. _RXN_2883_Spas
   1-{4-[(6S,6aR,7R)-3-amino-6,7-dimethyl-1-oxo-1,2,5,6,6a,7-hexahydroimidazo[1,5-f]pteridin-8(9H)-yl]phenyl}-1-deoxy-5-O-(5-O-{[(1S)-1,3-dicarboxypropoxy](hydroxy)phosphoryl}-alpha-D-ribofuranosyl)-D-ribitol + Nicotinamide adenine dinucleotide <=> 1-{4-[(6S,6aR,7R)-3-amino-6,7-dimethyl-1-oxo-1,2,5,6,6a,7-hexahydro-8H-imidazo[1,5-f]pteridin-10-ium-8-yl]phenyl}-1-deoxy-5-O-(5-O-{[(1S)-1,3-dicarboxypropoxy](hydroxy)phosphoryl}-alpha-D-ribofuranosyl)-D-ribitol + Nicotinamide adenine dinucleotide - reduced  (cytosol)
   Genes: G-3001 or G-3082 or G-3105

914. _RXN_11103_Spas
   ATP + L-Glutamate + 5,6,7,8-tetrahydromethanopterin => PROTON cy + Tetrahydrosarcinapterin + ADP + Phosphate  (cytosol)
   Genes: G-11705

915. _RXN_15733_Spas
   2-amino-6-[1-hydroxyethyl]-7-methyl-7,8-dihydropterin + ATP <=> CPD-16954 + AMP + PROTON cy  (cytosol)
   Genes: G-15929

916. _RXN_8124_Spas
   4-Hydroxybenzoate + 5-Phospho-alpha-D-ribose 1-diphosphate + PROTON cy <=> (1S)-1,4-anhydro-1-(4-hydroxyphenyl)-5-O-phosphonato-D-ribitol + CO2 + Diphosphate  (cytosol)
   Genes: G-11117

917. _THREOSPON_RXN_Spas
   L-2-Amino-3-oxobutanoate + PROTON cy => Aminoacetone + CO2  (cytosol)

918. _AMACETOXID_RXN_Spas
   Aminoacetone + H2O + O2 => Methylglyoxal + Ammonia + Hydrogen peroxide  (cytosol)
   Genes: EG13139

919. _THREODEHYD_RXN_Spas
   L-Threonine + Nicotinamide adenine dinucleotide <=> L-2-Amino-3-oxobutanoate + Nicotinamide adenine dinucleotide - reduced + PROTON cy  (cytosol)
   Genes: EG12293 or EG10993

920. _RXN_21317_Spas
   ATP + 5'-deoxyribose <=> ADP + 5-Deoxy-alpha-D-ribose-1-phosphate + PROTON cy  (cytosol)
   Genes: G-80671

921. _RXN_21315_Spas
   5-Deoxy-alpha-D-ribose-1-phosphate <=> 5-deoxyribulose 1-phosphate  (cytosol)
   Genes: G-80670 or G-15512

922. _FLAVONADPREDUCT_RXN_Spas
   Nicotinamide adenine dinucleotide phosphate + Flavodoxin (reduced) - obsolete <=> Flavodoxin (oxidized) - obsolete + Nicotinamide adenine dinucleotide phosphate - reduced + PROTON cy  (cytosol)
   Genes: SYNPCC7942_0978 or EG10628

923. _SORBDEG_PWY_Spas
   D-Sorbitol 6-phosphate + Nicotinamide adenine dinucleotide <=> Beta-D-Fructose 6-phosphate + Nicotinamide adenine dinucleotide - reduced + PROTON cy  (cytosol)
   Genes: G-134 or G-9972 or EG10971

924. _FRUCTOSE_6_PHOSPHATE_PHOSPHOKETOLASE_RXN_Spas
   Phosphate + Beta-D-Fructose 6-phosphate => H2O + D-Erythrose 4-phosphate + Acetyl phosphate  (cytosol)
   Genes: G-9716 or G-9717 or G-9941

925. _DAHPSYN_RXN_Spas
   Phosphoenolpyruvate + D-Erythrose 4-phosphate + H2O => 2-Dehydro-3-deoxy-D-arabino-heptonate 7-phosphate + Phosphate  (cytosol)
   Genes: G-279 or EG10078 or EG10080 or EG10079

926. _3_DEHYDROQUINATE_SYNTHASE_RXN_Spas
   2-Dehydro-3-deoxy-D-arabino-heptonate 7-phosphate => 3-Dehydroquinate + Phosphate  (cytosol)
   Genes: EG10074 or YDR127W or G-280

927. _3_DEHYDROQUINATE_DEHYDRATASE_RXN_Spas
   3-Dehydroquinate <=> H2O + 3-Dehydroshikimate  (cytosol)
   Genes: G-281 or G-32 or G-11731 or G-11160 or YDR127W or G-11730 or G-11738 or AT3G06350 or EG10076

928. _MANNPISOM_RXN_Spas
   Beta-D-Fructose 6-phosphate <=> D-mannopyranose 6-phosphate  (cytosol)
   Genes: G-10181 or G-10182 or G-58750 or EG10566

929. _PHOSMANMUT_RXN_Spas
   D-mannopyranose 6-phosphate <=> 1-O-phosphono-alpha-D-mannopyranose  (cytosol)
   Genes: G-151 or G-10180 or AT2G45790 or G-43921 or EG10162

930. _SUCROSE_PHOSPHATE_SYNTHASE_RXN_Spas
   UDPglucose + Beta-D-Fructose 6-phosphate => 6-O-Phosphonosucrose + UDP + PROTON cy  (cytosol)
   Genes: G-17675 or G-17674 or G-17673

931. _RXN_8506_Spas
   Nicotinamide adenine dinucleotide + Flavin adenine dinucleotide reduced <=> Flavin adenine dinucleotide oxidized + Nicotinamide adenine dinucleotide - reduced + 2 PROTON cy  (cytosol)
   Genes: G-11234 or G-11526 or G-80420 or G-80421 or G-80422 or EG10334

932. _RXN0_5224_Spas
   Bicarbonate + PROTON cy <=> CO2 + H2O  (cytosol)
   Genes: G-11111 or AT3G01500 or G-43870 or G-43871 or HS05785 or TX72_RS11470 or TX72_RS09430 or TX72_RS01030 or TX72_RS11455 or TX72_RS11460 or TX72_RS11590 or TX72_RS11465 or TX72_RS01040 or TX72_RS01035 or TX72_RS07640 or TX72_RS11390 or TX72_RS10380 or TX72_RS11185 or TX72_RS08620 or TX72_RS08625 or TX72_RS08615 or EG10176 or EG12319

933. _UREIDOGLYCOLATE_HYDROLASE_RXN_Spas
   2 PROTON cy + H2O + (-)-Ureidoglycolate => 2 Ammonia + CO2 + Glyoxylate  (cytosol)
   Genes: AT5G43600

934. _RXN_9660_Spas
   Trans-Dec-2-enoyl-[acyl-carrier protein] + Nicotinamide adenine dinucleotide - reduced + PROTON cy <=> Decanoyl-ACP (n-C10:0ACP) + Nicotinamide adenine dinucleotide  (cytosol)
   Genes: G-10792 or G185E-6762 or EG11528

935. _GLUC1PADENYLTRANS_RXN_Spas
   PROTON cy + 1-O-phosphono-alpha-D-glucopyranose + ATP => ADPglucose + Diphosphate  (cytosol)
   Genes: G-1243 or G-1242 or G-1302 or G-1301 or GIO2-1211 or GIO2-230 or G185E-5383 or G-55148 or EG10379

936. _GLYCOGENSYN_RXN_Spas
   ADPglucose <=> 1,4-alpha-D-glucan + ADP  (cytosol)
   Genes: G-1321 or G-1322 or GIO2-1735 or AT5G24300 or EG10377

937. _GLYCOGEN_BRANCH_RXN_Spas
   1,4-alpha-D-glucan => Glycogen  (cytosol)
   Genes: EG10378

938. _GLYCOPHOSPHORYL_RXN_Spas
   Glycogen + Phosphate => CPD0-971 + 1-O-phosphono-alpha-D-glucopyranose  (cytosol)
   Genes: YPR160W or G-14902 or HS02178 or HS02099 or HS00949 or EG10380 Closed in the default model.

939. _RXN0_5146_Spas
   CPD0-971 + H2O => Maltotetraose + CPD0-1027  (cytosol)
   Genes: EG10381

940. _RXN_21092_Spas
   CPD0-1027 + Phosphate <=> Amylotriose + 1-O-phosphono-alpha-D-glucopyranose  (cytosol)
   Genes: EG10560

941. _GLUCOSE_1_PHOSPHAT_RXN_Spas
   H2O + 1-O-phosphono-alpha-D-glucopyranose => Phosphate + D-Glucose  (cytosol)
   Genes: EG10033 or EG11850

942. _GLUCOKIN_RXN_Spas
   D-Glucose + ATP => D-Glucose 6-phosphate + ADP + PROTON cy  (cytosol)
   Genes: G-4481 or G-4581 or HS02935 or YCL040W or G-14845 or G-4621 or HS08136 or HS08399 or HS08548 or G-9868 or AT2G19860 or AT4G29130 or EG12957

943. _RXN0_5183_Spas
   Amylotriose + H2O => Maltose + D-Glucose  (cytosol)
   Genes: EG10565

944. _AMYLOMALT_RXN_Spas
   Amylotriose + Maltose => Maltotetraose + D-Glucose  (cytosol)
   Genes: AT5G64860 or G-1591 or AT2G40840 or EG10561

945. _RXN0_5182_Spas
   Maltotetraose + Phosphate => Amylotriose + 1-O-phosphono-alpha-D-glucopyranose  (cytosol)
   Genes: EG10560

946. _RXN_12193_Spas
   Maltose + Linear maltodextrin => D-Glucose  (cytosol)
   Genes: G-12578

947. _BM_Carbohydrates_Spas
   2e-06 GDP-D-mannose + 0.000448 Glycogen + 2.6e-05 Sucrose => Carbohydrates  (cytosol)

948. _SUCROSE_PHOSPHATASE_RXN_Spas
   6-O-Phosphonosucrose + H2O => Sucrose + Phosphate  (cytosol)
   Genes: G-17676 or G-17673

949. _SUCROSE_PHOSPHORYLASE_RXN_Spas
   Sucrose + Phosphate => Beta-D-fructose + 1-O-phosphono-alpha-D-glucopyranose  (cytosol)
   Genes: G-9706 or G-9707

950. _FRUCTOKINASE_RXN_Spas
   Beta-D-fructose + ATP => PROTON cy + Beta-D-Fructose 6-phosphate + ADP  (cytosol)
   Genes: G-9681 or G-9695 or G-9704 or AT4G29130 or G-9868 or G-9932 or EG11288

951. _32148_RXN_Spas
   Sucrose + H2O => Beta-D-fructose + D-Glucose  (cytosol)
   Genes: G-43901 or AT4G09510 or HS01688

952. _RXN_10011_Spas
   CPD-10767 + H2O => CPD-10768 + Phosphate  (cytosol)

953. _RXN_10012_Spas
   CPD-10768 + 5-Phospho-alpha-D-ribose 1-diphosphate <=> CPD-10770 + Diphosphate  (cytosol)

954. _RXN_10013_Spas
   CPD-10770 + ATP <=> CPD-10771 + AMP  (cytosol)

955. _RXN_10014_Spas
   CPD-10771 + (S)-2-Hydroxyglutarate <=> 7,8-dihydromethanopterin + Diphosphate  (cytosol)

956. _RXN_12588_Spas
   Unsulfurated-Sulfur-Acceptors + L-Cysteine => L-Alanine + S-sulfanyl-[sulfur acceptor]  (cytosol)
   Genes: G6906 or G3O-29283 or BSU29590 or HS01304 or G7325

957. _PMPOXI_RXN_Spas
   O2 + H2O + Pyridoxamine 5'-phosphate => Ammonia + Hydrogen peroxide + Pyridoxal 5'-phosphate  (cytosol)
   Genes: G-15540 or YBR035C or HS03105 or EG11487

958. _PHOSPHOKETOLASE_RXN_Spas
   Phosphate + D-Xylulose 5-phosphate => H2O + Glyceraldehyde 3-phosphate + Acetyl phosphate  (cytosol)
   Genes: G-9941 or G-9717 or G-9716

959. _UDP_GLUCURONATE_4_EPIMERASE_RXN_Spas
   UDP-D-glucuronate <=> UDPgalacturonate  (cytosol)
   Genes: AT2G45310 or G-17651

960. _FORMALDEHYDE_DEHYDROGENASE_RXN_Spas
   Formaldehyde + Nicotinamide adenine dinucleotide + H2O => Formate + Nicotinamide adenine dinucleotide - reduced + 2 PROTON cy  (cytosol)
   Genes: G-3161 or G18NG-12413

961. _RXN_16259_Spas
   (2S,3S,4R,5R,6R)-5-acetamido-6-({[({[(2R,3S,4R,5R)-5-(2,4-dioxo-3,4-dihydropyrimidin-1(2H)-yl)-3,4-dihydroxytetrahydrofuran-2-yl]methoxy}phosphinato)oxy]phosphinato}oxy)-3,4-dihydroxytetrahydro-2H-pyran-2-carboxylate <=> DZOGQXKQLXAPND-ALERELDYSA-N  (cytosol)
   Genes: G-10027

962. _URACIL_PRIBOSYLTRANS_RXN_Spas
   5-Phospho-alpha-D-ribose 1-diphosphate + Uracil => Diphosphate + UMP  (cytosol)
   Genes: YHR128W or AT3G53900 or EG11332

963. _RXN_12002_Spas
   ATP + UMP <=> ADP + UDP  (cytosol)
   Genes: HS08663 or AT5G26667 or YKL024C or EG11539

964. _VALINE_PYRUVATE_AMINOTRANSFER_RXN_Spas
   Pyruvate + L-Valine => L-Alanine + 3-Methyl-2-oxobutanoate  (cytosol)
   Genes: EG10107

965. _3719_RXN_Spas
   2-Hydroxymuconate semialdehyde + H2O => (2Z)-2-hydroxypenta-2,4-dienoic acid + Formate + PROTON cy  (cytosol)
   Genes: G-9776

966. _HOMOSERKIN_RXN_Spas
   L-Homoserine + ATP => PROTON cy + O-Phospho-L-homoserine + ADP  (cytosol)
   Genes: G-80660 or G-1361 or G-11197 or EG10999

967. _THRESYN_RXN_Spas
   O-Phospho-L-homoserine + H2O => Phosphate + L-Threonine  (cytosol)
   Genes: G-11198 or EG11000

968. _RXN_15122_Spas
   L-Threonine => (2Z)-2-aminobut-2-enoic acid + H2O + PROTON cy  (cytosol)
   Genes: HS05952 or HS06616 or EG10990 or EG10493

969. _RXN_15121_Spas
   (2Z)-2-aminobut-2-enoic acid => 2-iminiobutanoate  (cytosol)
   Genes: HS05952 or HS06616 or EG10990 or EG10493 or G-44600 or G-6564 or YAL012W or EG10582 or HS04050

970. _THREONINE__TRNA_LIGASE_RXN_Spas
   TRNA(Thr) + L-Threonine + ATP <=> L-Threonyl-tRNA(Thr) + Diphosphate + AMP  (cytosol)
   Genes: EG11001

971. _RXN_19342_Spas
   cob(II)inamide + a <=> [corrinoid adenosyltranferase]-cob(II)inamide  (cytosol)
   Genes: G-10061 or G-11346

972. _SERINE_O_ACETTRAN_RXN_Spas
   L-Serine + Acetyl-CoA <=> O-Acetyl-L-serine + Coenzyme A  (cytosol)
   Genes: AT3G13110 or AT1G55920 or AT5G56760 or G-16007 or EG10187

973. _RXN0_5227_Spas
   CPD0-1082 + H2O <=> (2S,6R)-2-azaniumyl-6-{[(4R)-4-{[(2S)-2-azaniumylpropanoyl]amino}-4-carboxylatobutanoyl]amino}heptanedioate + D-Alanine  (cytosol)
   Genes: G-55110 or G7147 or G6621

974. _RXN_18014_Spas
   ATP + D-Alanine + D-alanine-carrier-protein <=> D-Ala-DltC + AMP + Diphosphate  (cytosol)
   Genes: G-44720 or G-44690 or BSU38500 or G-44671 or G-63040

975. _NAD_SYNTH_GLN_RXN_Spas
   ATP + Deamino-NAD+ + L-Glutamine + H2O => PROTON cy + L-Glutamate + AMP + Diphosphate + Nicotinamide adenine dinucleotide  (cytosol)
   Genes: YHR074W or HS10587 or EG10663

976. _44125_RXN_Spas
   L-Cysteate + H2O => Sulfite + Pyruvate + Ammonia + PROTON cy  (cytosol)
   Genes: G-12196 or G-12230

977. _RXN1G_288_Spas
   C78-alpha-mycolate-pks13 + CPD1G-69 <=> 6-O-mycolyl-beta-D-mannopyranosyl-1-phosphoheptaprenol + PKS13  (cytosol)
   Genes: G185E-8098

978. _RXN1G_807_Spas
   6-O-mycolyl-beta-D-mannopyranosyl-1-phosphoheptaprenol + Alpha,alpha'-Trehalose 6-phosphate <=> 6'-O-mycolyltrehalose-6'phosphate + CPD1G-69  (cytosol)
   Genes: G185E-5399

979. _RXN1G_811_Spas
   6-O-trans-keto-mycolyl-beta-D-mannopyranosyl-1-phosphoheptaprenol + Alpha,alpha'-Trehalose 6-phosphate <=> 6-O-trans-keto-mycolyl-trehalose 6-phosphate + CPD1G-69  (cytosol)
   Genes: G185E-5399

980. _RXN1G_810_Spas
   6-O-cis-keto-mycolyl-beta-D-mannopyranosyl-1-phosphoheptaprenol + Alpha,alpha'-Trehalose 6-phosphate <=> 6-O-cis-keto-mycolyl-trehalose 6-phosphate + CPD1G-69  (cytosol)
   Genes: G185E-5399

981. _RXN1G_809_Spas
   6-O-trans-methoxy-mycolyl-beta-D-mannopyranosyl-1-phosphoheptaprenol + Alpha,alpha'-Trehalose 6-phosphate <=> 6-O-trans-methoxy-mycolyl-trehalose 6-phosphate + CPD1G-69  (cytosol)
   Genes: G185E-5399

982. _RXN1G_808_Spas
   6-O-cis-methoxy-mycolyl-beta-D-mannopyranosyl-1-phosphoheptaprenol + Alpha,alpha'-Trehalose 6-phosphate <=> 6-O-cis-methoxy-mycolyl-trehalose 6-phosphate + CPD1G-69  (cytosol)
   Genes: G185E-5399

983. _RXN1G_292_Spas
   C87-trans-keto-mycolate-pks13 + CPD1G-69 <=> 6-O-trans-keto-mycolyl-beta-D-mannopyranosyl-1-phosphoheptaprenol + PKS13  (cytosol)
   Genes: G185E-8098

984. _RXN1G_291_Spas
   C86-cis-keto-mycolate-pks13 + CPD1G-69 <=> 6-O-cis-keto-mycolyl-beta-D-mannopyranosyl-1-phosphoheptaprenol + PKS13  (cytosol)
   Genes: G185E-8098

985. _RXN1G_290_Spas
   C86-trans-methoxy-mycolate-pks13 + CPD1G-69 <=> 6-O-trans-methoxy-mycolyl-beta-D-mannopyranosyl-1-phosphoheptaprenol + PKS13  (cytosol)
   Genes: G185E-8098

986. _RXN1G_289_Spas
   C85-cis-methoxy-mycolate-pks13 + CPD1G-69 <=> 6-O-cis-methoxy-mycolyl-beta-D-mannopyranosyl-1-phosphoheptaprenol + PKS13  (cytosol)
   Genes: G185E-8098

987. _RXN1G_295_Spas
   CPD1G-252 + 2-carboxyhexacosanoyl-CoA + PKS13 <=> 3-oxo-C86-trans-methoxy-mycolate-pks13 + CO2 + Coenzyme A + AMP  (cytosol)

988. _RXN1G_297_Spas
   CPD1G-408 + 2-carboxyhexacosanoyl-CoA + PKS13 <=> 3-oxo-C87-trans-keto-mycolate-pks13 + CO2 + Coenzyme A + AMP  (cytosol)

989. _RXN1G_98_Spas
   CPD1G-204 + 2-carboxyhexacosanoyl-CoA + PKS13 <=> 3-oxo-C85-cis-methoxy-mycolate-pks13 + Coenzyme A + AMP + CO2  (cytosol)

990. _RXN1G_181_Spas
   CPD1G-124 + 2-carboxyhexacosanoyl-CoA + PKS13 <=> 3-oxo-C78-alpha-mycolate-pks13 + AMP + Coenzyme A + CO2  (cytosol)

991. _RXN1G_1436_Spas
   6-O-cis-methoxy-mycolyl-trehalose 6-phosphate + H2O => CPD1G-1345 + Phosphate  (cytosol)
   Genes: G185E-6208 or G185E-7677

992. _RXN1G_1634_Spas
   Mycobacterial-Arabinogalactans + CPD1G-1345 <=> arabinogalactan-cis-methoxy-mycolate + (Glc)2  (cytosol)
   Genes: G185E-8100 or G185E-6081 or G185E-4246

993. _RXN1G_1637_Spas
   Mycobacterial-Arabinogalactans + CPD1G-1354 <=> arabinogalactan-trans-keto-mycolate + (Glc)2  (cytosol)
   Genes: G185E-8100 or G185E-6081 or G185E-4246

994. _RXN1G_1636_Spas
   Mycobacterial-Arabinogalactans + CPD1G-1353 <=> arabinogalactan-cis-keto-mycolate + (Glc)2  (cytosol)
   Genes: G185E-8100 or G185E-6081 or G185E-4246

995. _RXN1G_1635_Spas
   Mycobacterial-Arabinogalactans + CPD1G-1346 <=> arabinogalactan-trans-methoxy-mycolate + (Glc)2  (cytosol)
   Genes: G185E-8100 or G185E-6081 or G185E-4246

996. _RXN1G_1633_Spas
   Mycobacterial-Arabinogalactans + CPD1G-1344 <=> CPD1G-1531 + (Glc)2  (cytosol)
   Genes: G185E-8100 or G185E-6081 or G185E-4246

997. _RXN1G_1152_Spas
   CPD1G-855 + (Glc)2 => 2 CPD1G-1354  (cytosol)
   Genes: G185E-8100 or G185E-6081 or G185E-4246

998. _RXN1G_1437_Spas
   6-O-trans-methoxy-mycolyl-trehalose 6-phosphate + H2O => CPD1G-1346 + Phosphate  (cytosol)
   Genes: G185E-6208 or G185E-7677